One subsystem of ARA (lmarmiesse/TIMViz), a genome-scale metabolic model of Arabidopsis thaliana: 11 reactions and 72 genes.

- ADP + H+ + phosphoenolpyruvate → pyruvate + ATP in the chloroplast stroma. PEPDEPHOS-RXN (EC 2.7.1.40), encoded by PKP-BETA1 [AT5G52920] or PKp3 [AT1G32440] or AT3G55650 or AT5G56350 or AT5G63680 or AT3G25960 or AT4G26390 or AT3G55810 or AT2G36580 or AT3G04050 or AT3G49160 or AT5G08570 or AT3G52990 or GQT-436 or PKP-ALPHA [AT3G22960] or PKp3 [AT1G32440] or PKP-ALPHA [AT3G22960] or PKP-BETA1 [AT5G52920] or PKP-BETA1 [AT5G52920] or PKp3 [AT1G32440] or AT3G55650 or AT5G56350 or AT5G63680 or AT3G25960 or AT4G26390 or AT3G55810 or AT2G36580 or AT3G04050 or AT3G49160 or AT5G08570 or AT3G52990 or GQT-436 or PKP-ALPHA [AT3G22960] or PKp3 [AT1G32440] or PKP-ALPHA [AT3G22960] or PKP-BETA1 [AT5G52920] or PKP-BETA1 [AT5G52920] or PKp3 [AT1G32440] or AT3G55650 or AT5G56350 or AT5G63680 or AT3G25960 or AT4G26390 or AT3G55810 or AT2G36580 or AT3G04050 or AT3G49160 or AT5G08570 or AT3G52990 or GQT-436 or PKP-ALPHA [AT3G22960] or PKp3 [AT1G32440] or PKP-ALPHA [AT3G22960] or PKP-BETA1 [AT5G52920] or PKP-BETA1 [AT5G52920] or PKp3 [AT1G32440] or AT3G55650 or AT5G56350 or AT5G63680 or AT3G25960 or AT4G26390 or AT3G55810 or AT2G36580 or AT3G04050 or AT3G49160 or AT5G08570 or AT3G52990 or GQT-436 or PKP-ALPHA [AT3G22960] or PKp3 [AT1G32440] or PKP-ALPHA [AT3G22960] or PKP-BETA1 [AT5G52920] or PKP-BETA1 [AT5G52920] or PKp3 [AT1G32440] or AT3G55650 or AT5G56350 or AT5G63680 or AT3G25960 or AT4G26390 or AT3G55810 or AT2G36580 or AT3G04050 or AT3G49160 or AT5G08570 or AT3G52990 or GQT-436 or PKP-ALPHA [AT3G22960] or PKp3 [AT1G32440] or PKP-ALPHA [AT3G22960] or PKP-BETA1 [AT5G52920].
- 3-phospho-D-glycerate + ATP ⇌ ADP + 1,3-bisphospho-D-glycerate in the cytosol. PHOSGLYPHOS-RXN (EC 2.7.2.3), encoded by PGK1 [AT3G12780] or AT1G56190 or GQT-1441 or GQT-675 or PGK [AT1G79550] or PGK1 [AT3G12780] or AT1G56190 or GQT-1441 or GQT-675 or PGK [AT1G79550] or PGK1 [AT3G12780] or AT1G56190 or GQT-1441 or GQT-675 or PGK [AT1G79550] or PGK1 [AT3G12780] or AT1G56190 or GQT-1441 or GQT-675 or PGK [AT1G79550] or PGK1 [AT3G12780] or AT1G56190 or GQT-1441 or GQT-675 or PGK [AT1G79550] or PGK1 [AT3G12780] or AT1G56190 or GQT-1441 or GQT-675 or PGK [AT1G79550].
- NAD+ + D-glyceraldehyde 3-phosphate + pI ⇌ H+ + NADH + 1,3-bisphospho-D-glycerate in the cytosol. GAPOXNPHOSPHN-RXN (EC 1.2.1.12), encoded by PRK [AT1G32060] or GAPC2 [AT1G13440] or CP12-2 [AT3G62410] or GQT-2695 or GQT-2594 or GAPA-2 [AT1G12900] or GAPA [AT3G26650] or GAPB [AT1G42970] or GAPA-2 [AT1G12900] or GAPB [AT1G42970] or GAPA [AT3G26650] or GAPC1 [AT3G04120] or GAPCP-1 [AT1G79530] or GAPCP-2 [AT1G16300] or PRK [AT1G32060] or GAPC2 [AT1G13440] or CP12-2 [AT3G62410] or GQT-2695 or GQT-2594 or GAPA-2 [AT1G12900] or GAPA [AT3G26650] or GAPB [AT1G42970] or GAPA-2 [AT1G12900] or GAPB [AT1G42970] or GAPA [AT3G26650] or GAPC1 [AT3G04120] or GAPCP-1 [AT1G79530] or GAPCP-2 [AT1G16300] or PRK [AT1G32060] or GAPC2 [AT1G13440] or CP12-2 [AT3G62410] or GQT-2695 or GQT-2594 or GAPA-2 [AT1G12900] or GAPA [AT3G26650] or GAPB [AT1G42970] or GAPA-2 [AT1G12900] or GAPB [AT1G42970] or GAPA [AT3G26650] or GAPC1 [AT3G04120] or GAPCP-1 [AT1G79530] or GAPCP-2 [AT1G16300] or PRK [AT1G32060] or GAPC2 [AT1G13440] or CP12-2 [AT3G62410] or GQT-2695 or GQT-2594 or GAPA-2 [AT1G12900] or GAPA [AT3G26650] or GAPB [AT1G42970] or GAPA-2 [AT1G12900] or GAPB [AT1G42970] or GAPA [AT3G26650] or GAPC1 [AT3G04120] or GAPCP-1 [AT1G79530] or GAPCP-2 [AT1G16300] or PRK [AT1G32060] or GAPC2 [AT1G13440] or CP12-2 [AT3G62410] or GQT-2695 or GQT-2594 or GAPA-2 [AT1G12900] or GAPA [AT3G26650] or GAPB [AT1G42970] or GAPA-2 [AT1G12900] or GAPB [AT1G42970] or GAPA [AT3G26650] or GAPC1 [AT3G04120] or GAPCP-1 [AT1G79530] or GAPCP-2 [AT1G16300].
- H+ + ADP + phosphoenolpyruvate → pyruvate + ATP in the cytosol. PEPDEPHOS-RXN (EC 2.7.1.40), encoded by PKP-BETA1 [AT5G52920] or PKp3 [AT1G32440] or AT3G55650 or AT5G56350 or AT5G63680 or AT3G25960 or AT4G26390 or AT3G55810 or AT2G36580 or AT3G04050 or AT3G49160 or AT5G08570 or AT3G52990 or GQT-436 or PKP-ALPHA [AT3G22960] or PKp3 [AT1G32440] or PKP-ALPHA [AT3G22960] or PKP-BETA1 [AT5G52920] or PKP-BETA1 [AT5G52920] or PKp3 [AT1G32440] or AT3G55650 or AT5G56350 or AT5G63680 or AT3G25960 or AT4G26390 or AT3G55810 or AT2G36580 or AT3G04050 or AT3G49160 or AT5G08570 or AT3G52990 or GQT-436 or PKP-ALPHA [AT3G22960] or PKp3 [AT1G32440] or PKP-ALPHA [AT3G22960] or PKP-BETA1 [AT5G52920] or PKP-BETA1 [AT5G52920] or PKp3 [AT1G32440] or AT3G55650 or AT5G56350 or AT5G63680 or AT3G25960 or AT4G26390 or AT3G55810 or AT2G36580 or AT3G04050 or AT3G49160 or AT5G08570 or AT3G52990 or GQT-436 or PKP-ALPHA [AT3G22960] or PKp3 [AT1G32440] or PKP-ALPHA [AT3G22960] or PKP-BETA1 [AT5G52920] or PKP-BETA1 [AT5G52920] or PKp3 [AT1G32440] or AT3G55650 or AT5G56350 or AT5G63680 or AT3G25960 or AT4G26390 or AT3G55810 or AT2G36580 or AT3G04050 or AT3G49160 or AT5G08570 or AT3G52990 or GQT-436 or PKP-ALPHA [AT3G22960] or PKp3 [AT1G32440] or PKP-ALPHA [AT3G22960] or PKP-BETA1 [AT5G52920] or PKP-BETA1 [AT5G52920] or PKp3 [AT1G32440] or AT3G55650 or AT5G56350 or AT5G63680 or AT3G25960 or AT4G26390 or AT3G55810 or AT2G36580 or AT3G04050 or AT3G49160 or AT5G08570 or AT3G52990 or GQT-436 or PKP-ALPHA [AT3G22960] or PKp3 [AT1G32440] or PKP-ALPHA [AT3G22960] or PKP-BETA1 [AT5G52920].
- H2O + pyruvate + ATP → 2 H+ + phosphoenolpyruvate + AMP + pI in the cytosol. PEPSYNTH-RXN (EC 2.7.9.2), no gene assigned.
- 2-phospho-D-glycerate ⇌ H2O + phosphoenolpyruvate in the cytosol. 2PGADEHYDRAT-RXN (EC 4.2.1.11), encoded by ENOC [AT2G29560] or LOS2 [AT2G36530] or ENO1 [AT1G74030] or ENOC [AT2G29560] or LOS2 [AT2G36530] or ENO1 [AT1G74030] or ENOC [AT2G29560] or LOS2 [AT2G36530] or ENO1 [AT1G74030] or ENOC [AT2G29560] or LOS2 [AT2G36530] or ENO1 [AT1G74030] or ENOC [AT2G29560] or LOS2 [AT2G36530] or ENO1 [AT1G74030] or ENOC [AT2G29560] or LOS2 [AT2G36530] or ENO1 [AT1G74030].
- H2O + fructose-1,6-bisphosphate → D-fructose 6-phosphate + pI in the cytosol. F16BDEPHOS-RXN (EC 3.1.3.11), encoded by AT5G64380 or GQT-118 or HCEF1 [AT3G54050] or FBP [AT1G43670] or AT5G64380 or GQT-118 or HCEF1 [AT3G54050] or FBP [AT1G43670] or AT5G64380 or GQT-118 or HCEF1 [AT3G54050] or FBP [AT1G43670] or AT5G64380 or GQT-118 or HCEF1 [AT3G54050] or FBP [AT1G43670].
- D-fructose 6-phosphate + ATP → H+ + ADP + fructose-1,6-bisphosphate in the cytosol. 6PFRUCTPHOS-RXN (EC 2.7.1.11), encoded by PFK2 [AT5G47810] or PFK5 [AT2G22480] or GQT-2054 or PFK7 [AT5G56630] or PFK4 [AT5G61580] or PFK1 [AT4G29220] or PFK6 [AT4G32840] or PFK3 [AT4G26270] or PFK2 [AT5G47810] or PFK5 [AT2G22480] or GQT-2054 or PFK7 [AT5G56630] or PFK4 [AT5G61580] or PFK1 [AT4G29220] or PFK6 [AT4G32840] or PFK3 [AT4G26270] or PFK2 [AT5G47810] or PFK5 [AT2G22480] or GQT-2054 or PFK7 [AT5G56630] or PFK4 [AT5G61580] or PFK1 [AT4G29220] or PFK6 [AT4G32840] or PFK3 [AT4G26270] or PFK2 [AT5G47810] or PFK5 [AT2G22480] or GQT-2054 or PFK7 [AT5G56630] or PFK4 [AT5G61580] or PFK1 [AT4G29220] or PFK6 [AT4G32840] or PFK3 [AT4G26270].
- fructose-1,6-bisphosphate ⇌ dihydroxyacetone phosphate + D-glyceraldehyde 3-phosphate in the cytosol. F16ALDOLASE-RXN (EC 4.1.2.13), encoded by FBA6 [AT2G36460] or FBA1 [AT2G21330] or FBA2 [AT4G38970] or FBA8 [AT3G52930] or FBA4 [AT5G03690] or GQT-2817 or GQT-2393 or GQT-2338 or GQT-2337 or GQT-1888 or GQT-1484 or FBA5 [AT4G26530] or FBA7 [AT4G26520] or PDE345 [AT2G01140] or FBA6 [AT2G36460] or FBA1 [AT2G21330] or FBA2 [AT4G38970] or FBA8 [AT3G52930] or FBA4 [AT5G03690] or GQT-2817 or GQT-2393 or GQT-2338 or GQT-2337 or GQT-1888 or GQT-1484 or FBA5 [AT4G26530] or FBA7 [AT4G26520] or PDE345 [AT2G01140] or FBA6 [AT2G36460] or FBA1 [AT2G21330] or FBA2 [AT4G38970] or FBA8 [AT3G52930] or FBA4 [AT5G03690] or GQT-2817 or GQT-2393 or GQT-2338 or GQT-2337 or GQT-1888 or GQT-1484 or FBA5 [AT4G26530] or FBA7 [AT4G26520] or PDE345 [AT2G01140] or FBA6 [AT2G36460] or FBA1 [AT2G21330] or FBA2 [AT4G38970] or FBA8 [AT3G52930] or FBA4 [AT5G03690] or GQT-2817 or GQT-2393 or GQT-2338 or GQT-2337 or GQT-1888 or GQT-1484 or FBA5 [AT4G26530] or FBA7 [AT4G26520] or PDE345 [AT2G01140] or FBA6 [AT2G36460] or FBA1 [AT2G21330] or FBA2 [AT4G38970] or FBA8 [AT3G52930] or FBA4 [AT5G03690] or GQT-2817 or GQT-2393 or GQT-2338 or GQT-2337 or GQT-1888 or GQT-1484 or FBA5 [AT4G26530] or FBA7 [AT4G26520] or PDE345 [AT2G01140] or FBA6 [AT2G36460] or FBA1 [AT2G21330] or FBA2 [AT4G38970] or FBA8 [AT3G52930] or FBA4 [AT5G03690] or GQT-2817 or GQT-2393 or GQT-2338 or GQT-2337 or GQT-1888 or GQT-1484 or FBA5 [AT4G26530] or FBA7 [AT4G26520] or PDE345 [AT2G01140].
- D-glyceraldehyde 3-phosphate ⇌ dihydroxyacetone phosphate in the cytosol. TRIOSEPISOMERIZATION-RXN (EC 5.3.1.1), encoded by GQT-2652 or TPI [AT3G55440] or TIM [AT2G21170] or GQT-2652 or TPI [AT3G55440] or TIM [AT2G21170] or GQT-2652 or TPI [AT3G55440] or TIM [AT2G21170] or GQT-2652 or TPI [AT3G55440] or TIM [AT2G21170] or GQT-2652 or TPI [AT3G55440] or TIM [AT2G21170] or GQT-2652 or TPI [AT3G55440] or TIM [AT2G21170].
- 3-phospho-D-glycerate ⇌ 2-phospho-D-glycerate in the cytosol. 3PGAREARR-RXN (EC 5.4.2.1), encoded by iPGAM1 [AT1G09780] or iPGAM2 [AT3G08590] or AT1G22170 or PGM [AT1G78050] or AT3G50520 or GQT-2343 or AT3G30841 or AT5G04120 or AT4G09520 or iPGAM1 [AT1G09780] or iPGAM2 [AT3G08590] or AT1G22170 or PGM [AT1G78050] or AT3G50520 or GQT-2343 or AT3G30841 or AT5G04120 or AT4G09520 or iPGAM1 [AT1G09780] or iPGAM2 [AT3G08590] or AT1G22170 or PGM [AT1G78050] or AT3G50520 or GQT-2343 or AT3G30841 or AT5G04120 or AT4G09520 or iPGAM1 [AT1G09780] or iPGAM2 [AT3G08590] or AT1G22170 or PGM [AT1G78050] or AT3G50520 or GQT-2343 or AT3G30841 or AT5G04120 or AT4G09520 or iPGAM1 [AT1G09780] or iPGAM2 [AT3G08590] or AT1G22170 or PGM [AT1G78050] or AT3G50520 or GQT-2343 or AT3G30841 or AT5G04120 or AT4G09520 or iPGAM1 [AT1G09780] or iPGAM2 [AT3G08590] or AT1G22170 or PGM [AT1G78050] or AT3G50520 or GQT-2343 or AT3G30841 or AT5G04120 or AT4G09520.

Genes: PFK2, PFK5, GQT-2054, PFK7, PFK4, PFK1, PFK6, PFK3, ENOC, LOS2, ENO1, PKP-BETA1, PKp3, AT3G55650, AT5G56350, AT5G63680, AT3G25960, AT4G26390, AT3G55810, AT2G36580, AT3G04050, AT3G49160, AT5G08570, AT3G52990, GQT-436, PKP-ALPHA, FBA6, FBA1, FBA2, FBA8, FBA4, GQT-2817, GQT-2393, GQT-2338, GQT-2337, GQT-1888, GQT-1484, FBA5, FBA7, PDE345, GQT-2652, TPI, TIM, PRK, GAPC2, CP12-2, GQT-2695, GQT-2594, GAPA-2, GAPA, GAPB, GAPC1, GAPCP-1, GAPCP-2, PGK1, AT1G56190, GQT-1441, GQT-675, PGK, iPGAM1, iPGAM2, AT1G22170, PGM, AT3G50520, GQT-2343, AT3G30841, AT5G04120, AT4G09520, AT5G64380, GQT-118, HCEF1, FBP

Subsystem: glycolysis II (from fructose-6P)